One subsystem of EMBL GEMs Bacillus thuringiensis serovar konkukian str 97 27, a genome-scale metabolic model of Bacillus thuringiensis serovar konkukian str 97 27: 3 reactions and 9 genes.
The model file names no subsystems; reactions are grouped by the subsystem or pathway that their identifiers have in BiGG, VMH, KEGG or MetaCyc, so a group may be only a fragment of its pathway.

- Crotonoyl-CoA + H+ + NADH -> Butanoyl-CoA + NAD+ in the cytosol. Acyl-CoA dehydrogenase (butanoyl-CoA) (EC 1.3.99.2), encoded by YP_036653.1 or YP_037181.1 or YP_039027.1 or YP_039334.1 or YP_039335.1.
- H+ + Trans-Hex-2-enoyl-CoA + NADH -> Hexanoyl-CoA (n-C6:0CoA) + NAD+ in the cytosol. Acyl-CoA dehydrogenase (hexanoyl-CoA) (EC 1.3.1.44), encoded by YP_039334.1 or YP_039335.1.
- ATP + CoA + Tetradecanoate (n-C14:0) -> AMP + Diphosphate + Tetradecanoyl-CoA (n-C14:0CoA) in the cytosol. Fatty acid  CoA ligase  tetradecanoate, encoded by YP_035122.1 or YP_035342.1 or YP_037702.1 or YP_038577.1.

Genes: YP_036653.1, YP_037181.1, YP_039027.1, YP_039334.1, YP_039335.1, YP_035122.1, YP_035342.1, YP_037702.1, YP_038577.1

Subsystem: Fatty Acid Degradation